One subsystem of AGORA2 Salmonella enterica subsp enterica serovar Montevideo str 29N, a genome-scale metabolic model of Salmonella enterica subsp enterica serovar Montevideo str 29N, version 2.01: 4 reactions and 7 genes.

1. Diphosphomevalonate Decarboxylase, Cytosol
   (R)-5-Diphosphomevalonate + ATP => ADP + CO2 + Isopentenyl diphosphate + phosphate  (cytosol)
   Genes: WP_000137620.1

2. Isopentenyl-Diphosphate D-Isomerase, EC 5.3.3.2
   Isopentenyl diphosphate <=> Dimethylallyl diphosphate  (cytosol)
   Genes: WP_000133994.1 or SEEM29N_RS26360

3. (2E,6E)-farnesyl-diphosphate diphosphate-lyase(alpha-farnesene-forming)
   Farnesyl diphosphate <=> alpha-Farnesene + Diphosphate  (cytosol)
   Genes: SEEM29N_RS39615 or WP_000918457.1

4. Mevalonate Kinase (ATP) Cytosol
   ATP + (R)-mevalonate => (R)-5-phosphonatomevalonate(3-) + ADP + H+  (cytosol)
   Genes: SEEM29N_RS23555 or WP_001219270.1

Subsystem: Squalene and cholesterol synthesis